One subsystem of 360807.0 (lanl/friendlyNets), a genome-scale metabolic model of Roseburia inulinivorans: 12 reactions and 8 genes.
The model file names no subsystems; reactions are grouped by the subsystem or pathway that their identifiers have in BiGG, VMH, KEGG or MetaCyc, so a group may be only a fragment of its pathway.

reaction | equation | compartment | EC | gene rule | PMID
1-Deoxy-D-xylulose-5-phosphate isomeroreductase | 2-C-methyl-D-erythritol4-phosphate + NADP ⇌ 1-deoxy-D-xylulose5-phosphate + NADPH + H+ | cytosol | 1.1.1.267 | WP_118579066.1 | -
CTP: 2-C-Methyl-D-erythritol 4-phosphate cytidylyltransferase | CTP + 2-C-methyl-D-erythritol4-phosphate → PPi + 4--cytidine5-diphospho-2-C-methyl-D-erythritol | cytosol | 2.7.7.60 | WP_055301765.1 | -
ATP:4-(Cytidine 5'-diphospho)-2-C-methyl-D-erythritol 2-phosphotransferase | 4--cytidine5-diphospho-2-C-methyl-D-erythritol + ATP → ADP + H+ + 2-phospho-4--cytidine5-diphospho-2-C-methyl-D-erythritol | cytosol | 2.7.1.148 | WP_118583049.1 | -
2-Phospho-4-(cytidine 5'-diphospho)-2-C-methyl-D-erythritol CMP-lyase (cyclizing) | 2-phospho-4--cytidine5-diphospho-2-C-methyl-D-erythritol ⇌ 2-C-methyl-D-erythritol2-4-cyclodiphosphate + CMP | cytosol | 4.6.1.12 | WP_118581392.1 | -
(E)-4-hydroxy-3-methylbut-2-en-1-yl-diphosphate:oxidized ferredoxinoxidoreductase (hydrating) | 2 H+ + 2-C-methyl-D-erythritol2-4-cyclodiphosphate + 2 Reducedferredoxin → H2O + 1-Hydroxy-2-methyl-2-butenyl 4-diphosphate + 2 Oxidizedferredoxin | cytosol | 1.17.7.1 | - | -
1-hydroxy-2-methyl-2-(E)-butenyl 4-diphosphate reductase (dmpp) | 1-Hydroxy-2-methyl-2-butenyl 4-diphosphate + NADH + H+ → H2O + NAD + DMAPP | cytosol | 1.17.1.2 | WP_021924153.1 | -
Isopentenyl-diphosphate delta3-delta2-isomerase | Isopentenyldiphosphate ⇌ DMAPP | cytosol | 5.3.3.2 | WP_118580960.1 | -
Dimethylallyl-diphosphate:isopentenyl-diphosphate | Isopentenyldiphosphate + DMAPP → PPi + H+ + Geranyldiphosphate | cytosol | 2.5.1.1 | - | -
Geranyl-diphosphate:isopentenyl-diphosphate geranyltrans-transferase | Geranyldiphosphate + Isopentenyldiphosphate → PPi + H+ + Farnesyldiphosphate | cytosol | 2.5.1.10 | WP_118579334.1 | -
(2E,6E)-farnesyl-diphosphate:isopentenyl-diphosphate farnesyltranstransferase (adding 4 isopentenyl units) | 4 Isopentenyldiphosphate + Farnesyldiphosphate → 4 PPi + 4 H+ + all-trans-Heptaprenyl diphosphate | cytosol | 2.5.1.30 | WP_242992782.1 | -
isopentenyl-diphosphate:NAD(P)+ oxidoreductase | NADPH + H+ + 1-Hydroxy-2-methyl-2-butenyl 4-diphosphate → H2O + NADP + Isopentenyldiphosphate | cytosol | 1.17.1.2 | WP_021924153.1 | -
(2E,6E)-farnesyl-diphosphate:isopentenyl-diphosphate cistransferase (adding 8 isopentenyl units) | 7 Isopentenyldiphosphate + trans,trans,cis-Geranylgeranyl diphosphate → 7 PPi + 7 H+ + Bactoprenyl diphosphate | cytosol | 2.5.1.31 | - | -

Subsystem: Terpenoid backbone biosynthesis